Bacillus_subtilis_subsp._subtilis_str._168_SEED_model (yw595/SEED): Pyruvate metabolism
Organism: Bacillus subtilis subsp. subtilis str. 168
3 reactions and 5 genes.
The model file names no subsystems; reactions are grouped by the subsystem or pathway that their identifiers have in BiGG, VMH, KEGG or MetaCyc, so a group may be only a fragment of its pathway.

1. (S)-lactaldehyde:NAD+ oxidoreductase (rxn01053), EC 1.2.1.22
   H2O + NAD + L-Lactaldehyde <=> NADH + 2 H+ + L-Lactate  (cytosol)
   Genes: (peg.3888) or (peg.3991) or (peg.1936)

2. (S)-Malate:NADP+ oxidoreductase(oxaloacetate-decarboxylating) (rxn00161), EC 1.1.1.39
   NADP + L-Malate => NADPH + CO2 + Pyruvate  (cytosol)
   Genes: peg.2925

3. ATP:pyruvate,water phosphotransferase (rxn00147), EC 2.7.9.2
   H2O + ATP + Pyruvate => Phosphate + AMP + Phosphoenolpyruvate + H+  (cytosol)
   Genes: peg.1886